2-Oxocarboxylic acid metabolism - Lactiplantibacillus plantarum ZJ316
KEGG pathway lpt01210
Organism: Lactiplantibacillus plantarum ZJ316 (Prokaryotes > Bacteria > Bacilli > Lactiplantibacillus)
Projected from a reference pathway through KEGG orthologs, so not all of it need apply to this organism.
Class: Pathway map

## Ornithine biosynthesis, glutamate => ornithine (module M00028, complete in this genome)
1) L-Glutamate => N-Acetyl-L-glutamate. Acetyl-CoA + L-Glutamate <=> CoA + N-Acetyl-L-glutamate (R00259, EC 2.3.1.1). Catalysed by glutamate N-acetyltransferase / amino-acid N-acetyltransferase: argJ (zj316_0676).
2) N-Acetyl-L-glutamate => N-Acetyl-L-glutamate 5-phosphate. ATP + N-Acetyl-L-glutamate <=> ADP + N-Acetyl-L-glutamate 5-phosphate (R02649, EC 2.7.2.8). Catalysed by acetylglutamate kinase: argB (zj316_0677).
3) N-Acetyl-L-glutamate 5-phosphate => N-Acetyl-L-glutamate 5-semialdehyde. N-Acetyl-L-glutamate 5-semialdehyde + Orthophosphate + NADP+ <=> N-Acetyl-L-glutamate 5-phosphate + NADPH + H+ (R03443, EC 1.2.1.38). Catalysed by N-acetyl-gamma-glutamyl-phosphate reductase: argC2 (zj316_0675).
4) N-Acetyl-L-glutamate 5-semialdehyde => N-Acetylornithine. N-Acetylornithine + 2-Oxoglutarate <=> N-Acetyl-L-glutamate 5-semialdehyde + L-Glutamate (R02283, EC 2.6.1.11). Catalysed by acetylornithine/N-succinyldiaminopimelate aminotransferase: argD (zj316_0678).
5) N-Acetylornithine => L-Ornithine. N-Acetylornithine + L-Glutamate <=> L-Ornithine + N-Acetyl-L-glutamate (R02282, EC 2.3.1.35). Catalysed by glutamate N-acetyltransferase / amino-acid N-acetyltransferase: argJ.

## Further reactions
* Pyruvate => (S)-2-Acetolactate. (S)-2-Acetolactate + CO2 <=> 2 Pyruvate (R00226, EC 2.2.1.6). Catalysed by acetolactate synthase I/II/III large subunit: als (zj316_1056).
* 3-Methyl-2-oxobutanoic acid <=> L-Valine. L-Valine + 2-Oxoglutarate <=> 3-Methyl-2-oxobutanoic acid + L-Glutamate (R01214, EC 2.6.1.42). Catalysed by branched-chain amino acid aminotransferase: bcaT (zj316_2354).
* 2-Oxobutanoate => (S)-2-Aceto-2-hydroxybutanoate. Pyruvate + 2-Oxobutanoate <=> (S)-2-Aceto-2-hydroxybutanoate + CO2 (R08648, EC 2.2.1.6). Catalysed by acetolactate synthase I/II/III large subunit: als.
* (S)-3-Methyl-2-oxopentanoic acid <=> L-Isoleucine. L-Isoleucine + 2-Oxoglutarate <=> (S)-3-Methyl-2-oxopentanoic acid + L-Glutamate (R02199, EC 2.6.1.42). Catalysed by branched-chain amino acid aminotransferase: bcaT.
* L-Aspartate => 4-Phospho-L-aspartate. ATP + L-Aspartate <=> ADP + 4-Phospho-L-aspartate (R00480, EC 2.7.2.4). Catalysed by aspartate kinase: thrA1 (zj316_1033), thrA2 (zj316_2287).
* 4-Phospho-L-aspartate => L-Aspartate 4-semialdehyde. L-Aspartate 4-semialdehyde + Orthophosphate + NADP+ <=> 4-Phospho-L-aspartate + NADPH + H+ (R02291, EC 1.2.1.11). Catalysed by aspartate-semialdehyde dehydrogenase: asd2 (zj316_2492).
* 2-Oxoglutarate => Succinyl-CoA. 2-Oxoglutarate + CoA + NAD+ <=> Succinyl-CoA + CO2 + NADH + H+ (R08549, EC 1.2.1.105). Catalysed by dihydrolipoyl dehydrogenase: pdhD (zj316_2149).
* 2-Oxoadipate => Glutaryl-CoA. 2-Oxoadipate + CoA + NAD+ <=> Glutaryl-CoA + CO2 + NADH + H+ (R01933, EC 1.2.1.-). Catalysed by dihydrolipoyl dehydrogenase: pdhD.
* 2-Oxoadipate <=> L-2-Aminoadipate. L-2-Aminoadipate + 2-Oxoglutarate <=> 2-Oxoadipate + L-Glutamate (R01939, EC 2.6.1.39). Catalysed by 2-aminoadipate transaminase: zj316_3043.
* Pyruvate => Acetyl-CoA. Pyruvate + CoA + NAD+ <=> Acetyl-CoA + CO2 + NADH + H+ (R00209, EC 1.2.1.104). Catalysed by pyruvate dehydrogenase E1 component subunit alpha: pdhA (zj316_2152); pyruvate dehydrogenase E1 component subunit beta: pdhB (zj316_2151); dihydrolipoyl dehydrogenase: pdhD; pyruvate dehydrogenase E2 component (dihydrolipoyllysine-residue acetyltransferase): pdhC (zj316_2150).
* (S)-2-Acetolactate => (R)-Acetoin. (S)-2-Acetolactate <=> (R)-Acetoin + CO2 (R02948, EC 4.1.1.5). Catalysed by acetolactate decarboxylase: aldB (zj316_1988).
* 3-Methyl-2-oxobutanoic acid => 2-Methylpropanoyl-CoA. 3-Methyl-2-oxobutanoic acid + CoA + NAD+ <=> 2-Methylpropanoyl-CoA + CO2 + NADH + H+ (R01210, EC 1.2.1.25). Catalysed by dihydrolipoyl dehydrogenase: pdhD.
* 2-Oxobutanoate <=> (S)-2-Aminobutanoate. (S)-2-Aminobutanoate + 2-Oxoglutarate <=> 2-Oxobutanoate + L-Glutamate (R10991, EC 2.6.1.42). Catalysed by branched-chain amino acid aminotransferase: bcaT.
* (S)-3-Methyl-2-oxopentanoic acid => (S)-2-Methylbutanoyl-CoA. (S)-3-Methyl-2-oxopentanoic acid + CoA + NAD+ <=> (S)-2-Methylbutanoyl-CoA + CO2 + NADH + H+ (R03171, EC 1.2.1.25). Catalysed by dihydrolipoyl dehydrogenase: pdhD.
* 4-Methyl-2-oxopentanoate <=> L-Leucine. L-Leucine + 2-Oxoglutarate <=> 4-Methyl-2-oxopentanoate + L-Glutamate (R01090, EC 2.6.1.42). Catalysed by branched-chain amino acid aminotransferase: bcaT.
* 4-Methyl-2-oxopentanoate => 3-Methylbutanoyl-CoA. 4-Methyl-2-oxopentanoate + CoA + NAD+ <=> 3-Methylbutanoyl-CoA + CO2 + NADH + H+ (R01651, EC 1.2.1.25). Catalysed by dihydrolipoyl dehydrogenase: pdhD.
* L-Alanine <=> Pyruvate. L-Alanine + Glyoxylate <=> Pyruvate + Glycine (R00369, EC 2.6.1.-). Catalysed by 2-aminoadipate transaminase: zj316_3043.
* Links 2-Oxo-5-methylthiopentanoic acid and Homomethionine. 2-Oxo-5-methylthiopentanoic acid + L-Amino acid <=> Homomethionine + 2-Oxo acid (R08622, EC 2.6.1.-). Catalysed by branched-chain amino acid aminotransferase: bcaT.
* Links 2-Oxo-6-methylthiohexanoic acid and Dihomomethionine. 2-Oxo-6-methylthiohexanoic acid + L-Amino acid <=> Dihomomethionine + 2-Oxo acid (R08626, EC 2.6.1.-). Catalysed by branched-chain amino acid aminotransferase: bcaT.

## Modules complete in this genome
* Ornithine biosynthesis, glutamate => ornithine (M00028)
* Pyruvate oxidation, pyruvate => acetyl-CoA (M00307)
